Pathway: Metabolic pathways - Synechocystis sp. PCC 6803 (part 3 of 6)
KEGG pathway syz01100
Organism: Synechocystis sp. PCC 6803 (Prokaryotes > Bacteria > Cyanobacteriota > Synechocystis)
The steps and any description are KEGG's general ones. This genome's genes are matched to them by orthology.

## C10-C20 isoprenoid biosynthesis, bacteria (module M00364, complete in this genome)
Step 2: Geranyl diphosphate + Isopentenyl diphosphate <=> trans,trans-Farnesyl diphosphate. Geranyl diphosphate + Isopentenyl diphosphate <=> Diphosphate + trans,trans-Farnesyl diphosphate (R02003, EC 2.5.1.10). Catalysed by geranylgeranyl diphosphate synthase, type II: crtE.
Step 3: trans,trans-Farnesyl diphosphate + Isopentenyl diphosphate <=> Geranylgeranyl diphosphate. trans,trans-Farnesyl diphosphate + Isopentenyl diphosphate <=> Diphosphate + Geranylgeranyl diphosphate (R02061, EC 2.5.1.29). Catalysed by geranylgeranyl diphosphate synthase, type II: crtE.

## Proline biosynthesis, glutamate => proline (module M00015, complete in this genome)
Step 1: L-Glutamate <=> L-Glutamyl 5-phosphate. ATP + L-Glutamate <=> ADP + L-Glutamyl 5-phosphate (R00239, EC 2.7.2.11). Catalysed by glutamate 5-kinase: proB (MYO_15260).
Step 2: L-Glutamyl 5-phosphate <=> L-Glutamate 5-semialdehyde. L-Glutamate 5-semialdehyde + Orthophosphate + NADP+ <=> L-Glutamyl 5-phosphate + NADPH + H+ (R03313, EC 1.2.1.41). Catalysed by glutamate-5-semialdehyde dehydrogenase: proA (MYO_123670), proA (MYO_124610).
Step 3: L-Glutamate 5-semialdehyde <=> (S)-1-Pyrroline-5-carboxylate. L-Glutamate 5-semialdehyde <=> (S)-1-Pyrroline-5-carboxylate + H2O (R03314). Non-enzymatic.
Step 4: (S)-1-Pyrroline-5-carboxylate <=> L-Proline. L-Proline + NADP+ <=> (S)-1-Pyrroline-5-carboxylate + NADPH + H+ (R01251, EC 1.5.1.2). Catalysed by pyrroline-5-carboxylate reductase: proC (MYO_130090).

## Sulfoquinovosyldiacylglycerol (SQDG) biosynthesis, glucose-1P => SQDG (module M01048, complete in this genome)
Step 1: D-Glucose 1-phosphate <=> UDP-glucose. Reaction R00289 (MYO_118220), as in step 1 of module M00854.
Step 2: UDP-glucose <=> UDP-6-sulfoquinovose. UDP-glucose + Sulfite <=> UDP-6-sulfoquinovose + H2O (R05775, EC 3.13.1.1). Catalysed by UDP-sulfoquinovose synthase: sqdB (MYO_15850).
Step 3: UDP-6-sulfoquinovose + 1,2-Diacyl-sn-glycerol <=> Sulfoquinovosyldiacylglycerol. UDP-6-sulfoquinovose + 1,2-Diacyl-sn-glycerol <=> Sulfoquinovosyldiacylglycerol + UDP (R06867). Catalysed by sulfoquinovosyltransferase: MYO_121600.

## Cysteine biosynthesis, serine => cysteine (module M00021, complete in this genome)
Step 1: L-Serine <=> O-Acetyl-L-serine. L-Serine + Acetyl-CoA <=> O-Acetyl-L-serine + CoA (R00586, EC 2.3.1.30). Catalysed by serine O-acetyltransferase: cysE (MYO_116070).
Step 2: O-Acetyl-L-serine + Hydrogen sulfide <=> L-Cysteine. O-Acetyl-L-serine + Hydrogen sulfide <=> L-Cysteine + Acetate (R00897, EC 2.5.1.47). Catalysed by cysteine synthase: cysM (MYO_1860), cysK (MYO_18820).

## Assimilatory nitrate reduction, nitrate => ammonia (module M00531, complete in this genome)
Step 1: Nitrate <=> Nitrite. Nitrite + H2O + 2 Oxidized ferredoxin <=> Nitrate + 2 Reduced ferredoxin (R00791, EC 1.7.7.2). Catalysed by ferredoxin-nitrate reductase: narB (MYO_19210).
Step 2: Nitrite <=> Ammonia. Ammonia + 2 H2O + 6 Oxidized ferredoxin <=> Nitrite + 6 Reduced ferredoxin + 6 H+ (R00790, EC 1.7.7.1). Catalysed by ferredoxin-nitrite reductase: nirA (MYO_125100).

## Phosphate acetyltransferase-acetate kinase pathway, acetyl-CoA => acetate (module M00579, complete in this genome)
Step 1: Acetyl-CoA <=> Acetyl phosphate. Acetyl-CoA + Orthophosphate <=> CoA + Acetyl phosphate (R00230, EC 2.3.1.8). Catalysed by phosphate acetyltransferase: pta (MYO_111410).
Step 2: Acetyl phosphate <=> Acetate. ATP + Acetate <=> ADP + Acetyl phosphate (R00315, EC 2.7.2.1). Catalysed by acetate kinase: ackA (MYO_16200).

## CAM (Crassulacean acid metabolism), dark (module M00168, complete in this genome)
Step 1: Phosphoenolpyruvate + CO2 <=> Oxaloacetate. Orthophosphate + Oxaloacetate <=> H2O + Phosphoenolpyruvate + CO2 (R00345, EC 4.1.1.31). Catalysed by phosphoenolpyruvate carboxylase: ppc (MYO_118360).
Step 2: Oxaloacetate <=> (S)-Malate. (S)-Malate + NAD+ <=> Oxaloacetate + NADH + H+ (R00342, EC 1.1.1.37). Catalysed by malate dehydrogenase: citH (MYO_125320).

## Proline degradation, proline => glutamate (module M00970, complete in this genome)
Step 1: L-Proline <=> (S)-1-Pyrroline-5-carboxylate. L-Proline + Quinone <=> (S)-1-Pyrroline-5-carboxylate + Hydroquinone (R01253, EC 1.5.5.2). Catalysed by RHH-type transcriptional regulator, proline utilization regulon repressor / proline dehydrogenase / delta 1-pyrroline-5-carboxylate dehydrogenase: putA (MYO_118120).
Step 2: (S)-1-Pyrroline-5-carboxylate <=> L-Glutamate 5-semialdehyde. L-Glutamate 5-semialdehyde <=> (S)-1-Pyrroline-5-carboxylate + H2O (R03314). Non-enzymatic.
Step 3: L-Glutamate 5-semialdehyde <=> L-Glutamate. L-Glutamate 5-semialdehyde + NADP+ + H2O <=> L-Glutamate + NADPH + H+ (R13148, EC 1.2.1.88). Catalysed by RHH-type transcriptional regulator, proline utilization regulon repressor / proline dehydrogenase / delta 1-pyrroline-5-carboxylate dehydrogenase: putA.

## Citrate cycle (TCA cycle, Krebs cycle) (module M00009, partly present)
Step 1: Acetyl-CoA + Oxaloacetate <=> Citrate. Reaction R00351 (gltA), as in step 1 of module M00010.
Step 2: Citrate <=> Isocitrate. Reaction R01325 (MYO_130190), as in step 2 of module M00010. Then: Reaction R01900 (MYO_130190), as in step 2 of module M00010. Alternatively: Reaction R01324 (MYO_130190), as in step 2 of module M00010.
Step 3: Isocitrate <=> 2-Oxoglutarate. Reaction R01899 (icd), as in step 3 of module M00010. Then: Reaction R00268 (icd), as in step 3 of module M00010. Alternatively: Reaction R00267 (icd), as in step 3 of module M00010.
Step 4: 2-Oxoglutarate + Enzyme N6-(lipoyl)lysine => [Dihydrolipoyllysine-residue succinyltransferase] S-succinyldihydrolipoyllysine. Reaction R00621 then R03316 or R01700. No gene is listed for this step.
Step 5: [Dihydrolipoyllysine-residue succinyltransferase] S-succinyldihydrolipoyllysine => Succinyl-CoA + Enzyme N6-(dihydrolipoyl)lysine. Reaction R02570. No gene is listed for this step.
Step 6: Enzyme N6-(dihydrolipoyl)lysine <=> Enzyme N6-(lipoyl)lysine. Reaction R07618 (phdD), as in step 4 of module M00307.
Step 7: Succinyl-CoA <=> Succinate. ATP + Succinate + CoA <=> ADP + Orthophosphate + Succinyl-CoA (R00405, EC 6.2.1.5). Catalysed by succinyl-CoA synthetase alpha subunit: sucD (MYO_118230); succinyl-CoA synthetase beta subunit: sucC (MYO_13720).
Step 8: Succinate <=> Fumarate. Quinone + Succinate <=> Hydroquinone + Fumarate (R02164, EC 1.3.5.1). Catalysed by succinate dehydrogenase flavoprotein subunit: frdA (MYO_19520); succinate dehydrogenase iron-sulfur subunit: sdhB (MYO_112050), sdhB (MYO_125960); succinate dehydrogenase cytochrome b subunit: hdrB (MYO_124820).
Step 9: Fumarate <=> (S)-Malate. (S)-Malate <=> Fumarate + H2O (R01082, EC 4.2.1.2). Catalysed by fumarate hydratase, class II: fumC (MYO_122590).
Step 10: (S)-Malate <=> Oxaloacetate. Reaction R00342 (citH), as in step 2 of module M00168.

## Cobalamin biosynthesis, anaerobic, uroporphyrinogen III => sirohydrochlorin => cobyrinate a,c-diamide (module M00924, partly present)
Step 1: Uroporphyrinogen III <=> Precorrin 2. 2 S-Adenosyl-L-methionine + Uroporphyrinogen III <=> 2 S-Adenosyl-L-homocysteine + Precorrin 2 (R03194, EC 2.1.1.107). Catalysed by uroporphyrin-III C-methyltransferase: cysG (MYO_124560); uroporphyrinogen III methyltransferase / synthase: hemD.
Step 2: Precorrin 2 <=> Sirohydrochlorin. Reaction R03947. No gene is listed for this step.
Step 3: Sirohydrochlorin <=> Cobalt-sirohydrochlorin. Sirohydrochlorin + Cobalt ion <=> Cobalt-sirohydrochlorin + 2 H+ (R05807, EC 4.99.1.3). Catalysed by sirohydrochlorin cobaltochelatase: MYO_128570.
Step 4: Cobalt-sirohydrochlorin <=> Cobalt-factor III. Cobalt-sirohydrochlorin + S-Adenosyl-L-methionine <=> Cobalt-factor III + S-Adenosyl-L-homocysteine (R05808, EC 2.1.1.151). Catalysed by precorrin-2/cobalt-factor-2 C20-methyltransferase: cbiL (MYO_111230).
Step 5: Cobalt-factor III <=> Cobalt-precorrin 4. S-Adenosyl-L-methionine + Cobalt-factor III + Reduced acceptor <=> S-Adenosyl-L-homocysteine + Cobalt-precorrin 4 + Acceptor (R11580, EC 2.1.1.272). Catalysed by cobalt-precorrin 5A hydrolase / cobalt-factor III methyltransferase / precorrin-3B C17-methyltransferase: cbiH (MYO_13050).
Step 6: Cobalt-precorrin 4 <=> Cobalt-precorrin 5A. Cobalt-precorrin 4 + S-Adenosyl-L-methionine <=> Cobalt-precorrin 5A + S-Adenosyl-L-homocysteine (R05810, EC 2.1.1.271). Catalysed by precorrin-4/cobalt-precorrin-4 C11-methyltransferase: cbiF (MYO_11230).
Step 7: Cobalt-precorrin 5A <=> Cobalt-precorrin 5B. Cobalt-precorrin 5A + H2O <=> Cobalt-precorrin 5B + Acetaldehyde (R07772, EC 3.7.1.12). Catalysed by cobalt-precorrin 5A hydrolase / cobalt-factor III methyltransferase / precorrin-3B C17-methyltransferase: cbiH.
Step 8: Cobalt-precorrin 5B <=> Cobalt-precorrin 6. Cobalt-precorrin 5B + S-Adenosyl-L-methionine <=> Cobalt-precorrin 6 + S-Adenosyl-L-homocysteine (R07773, EC 2.1.1.195). Catalysed by cobalt-precorrin-5B (C1)-methyltransferase: cbiD (MYO_18950).
Step 9: Cobalt-precorrin 6 <=> Cobalt-dihydro-precorrin 6. Cobalt-precorrin 6 + NADH + H+ <=> Cobalt-dihydro-precorrin 6 + NAD+ (R05812, EC 1.3.1.106). Catalysed by precorrin-6A/cobalt-precorrin-6A reductase: MYO_11410.
Step 10: Cobalt-dihydro-precorrin 6 <=> Cobalt-precorrin 7. Cobalt-dihydro-precorrin 6 + S-Adenosyl-L-methionine <=> Cobalt-precorrin 7 + S-Adenosyl-L-homocysteine + CO2 (R07774, EC 2.1.1.196). Catalysed by precorrin-6B C5,15-methyltransferase / cobalt-precorrin-6B C5,C15-methyltransferase: cbiE (MYO_127040); cobalt-precorrin-6B (C15)-methyltransferase: cbiT (MYO_110220).
Step 11: Cobalt-precorrin 7 <=> Cobalt-precorrin 8. Cobalt-precorrin 7 + S-Adenosyl-L-methionine <=> Cobalt-precorrin 8 + S-Adenosyl-L-homocysteine (R07775, EC 2.1.1.289). Catalysed by precorrin-6B C5,15-methyltransferase / cobalt-precorrin-6B C5,C15-methyltransferase: cbiE.
Step 12: Cobalt-precorrin 8 <=> Cobyrinate (R05814, EC 5.4.99.60). Catalysed by precorrin-8X/cobalt-precorrin-8 methylmutase: MYO_116800, cbiC (MYO_118410), merR (MYO_127660).
Step 13: Cobyrinate <=> Cob(II)yrinate a,c diamide. Cobyrinate + 2 L-Glutamine + 2 ATP + 2 H2O <=> Cob(II)yrinate a,c diamide + 2 L-Glutamate + 2 ADP + 2 Orthophosphate (R05815, EC 6.3.5.11). Catalysed by cobyrinic acid a,c-diamide synthase: cbiA (MYO_14520).

## Tetrahydrofolate biosynthesis, GTP => THF (module M00126, partly present)
Step 1: GTP <=> Formamidopyrimidine nucleoside triphosphate. Reaction R00428 (folE), as in step 1 of module M00988.
Step 2: Formamidopyrimidine nucleoside triphosphate <=> 2,5-Diaminopyrimidine nucleoside triphosphate. Reaction R05046 (folE), as in step 2 of module M00988.
Step 3: 2,5-Diaminopyrimidine nucleoside triphosphate <=> 2,5-Diamino-6-(5'-triphosphoryl-3',4'-trihydroxy-2'-oxopentyl)-amino-4-oxopyrimidine. Reaction R05048 (folE), as in step 3 of module M00988.
Step 4: 2,5-Diamino-6-(5'-triphosphoryl-3',4'-trihydroxy-2'-oxopentyl)-amino-4-oxopyrimidine <=> 7,8-Dihydroneopterin 3'-triphosphate. Reaction R04639 (folE), as in step 4 of module M00988.
Step 5: 7,8-Dihydroneopterin 3'-triphosphate <=> Dihydroneopterin phosphate. Reaction R04638. No gene is listed for this step.
Step 6: Dihydroneopterin phosphate <=> 7,8-Dihydroneopterin. Reaction R04621. No gene is listed for this step.
Step 7: 7,8-Dihydroneopterin <=> 6-(Hydroxymethyl)-7,8-dihydropterin. 7,8-Dihydroneopterin <=> Glycolaldehyde + 6-(Hydroxymethyl)-7,8-dihydropterin (R03504, EC 4.1.2.25). Catalysed by 7,8-dihydroneopterin aldolase/epimerase/oxygenase: MYO_118790.
Step 8: 6-(Hydroxymethyl)-7,8-dihydropterin <=> 6-Hydroxymethyl-7,8-dihydropterin diphosphate. ATP + 6-(Hydroxymethyl)-7,8-dihydropterin <=> AMP + 6-Hydroxymethyl-7,8-dihydropterin diphosphate (R03503, EC 2.7.6.3). Catalysed by 2-amino-4-hydroxy-6-hydroxymethyldihydropteridine diphosphokinase: folK (MYO_11740).
Step 9: From the product of step 7: 6-(Hydroxymethyl)-7,8-dihydropterin <=> Dihydropteroate. 6-(Hydroxymethyl)-7,8-dihydropterin + 4-Aminobenzoate <=> Dihydropteroate + H2O (R03066, EC 2.5.1.15). Catalysed by dihydropteroate synthase: folP (MYO_17060).
Step 10: From the product of step 8: 6-Hydroxymethyl-7,8-dihydropterin diphosphate <=> Dihydropteroate. 6-Hydroxymethyl-7,8-dihydropterin diphosphate + 4-Aminobenzoate <=> Diphosphate + Dihydropteroate (R03067, EC 2.5.1.15). Catalysed by dihydropteroate synthase: folP.
Step 11: Dihydropteroate <=> Dihydrofolate. ATP + Dihydropteroate + L-Glutamate <=> ADP + Orthophosphate + Dihydrofolate (R02237, EC 6.3.2.12, 6.3.2.17). Catalysed by dihydrofolate synthase / folylpolyglutamate synthase: folC (MYO_113350).
Step 12: Dihydrofolate <=> Tetrahydrofolate. Reaction R00936 or R00939. No gene is listed for this step.

## Histidine biosynthesis, PRPP => histidine (module M00026, partly present)
Step 1: 5-Phospho-alpha-D-ribose 1-diphosphate <=> 1-(5-Phospho-D-ribosyl)-ATP. 1-(5-Phospho-D-ribosyl)-ATP + Diphosphate <=> ATP + 5-Phospho-alpha-D-ribose 1-diphosphate (R01071, EC 2.4.2.17). Catalysed by ATP phosphoribosyltransferase: hisG (MYO_129200); ATP phosphoribosyltransferase regulatory subunit: hisS (MYO_130310).
Step 2: 1-(5-Phospho-D-ribosyl)-ATP <=> Phosphoribosyl-AMP. 1-(5-Phospho-D-ribosyl)-ATP + H2O <=> Phosphoribosyl-AMP + Diphosphate (R04035, EC 3.6.1.31). Catalysed by phosphoribosyl-AMP cyclohydrolase / phosphoribosyl-ATP pyrophosphohydrolase: hisI (MYO_132050).
Step 3: Phosphoribosyl-AMP <=> 5-(5-Phospho-D-ribosylaminoformimino)-1-(5-phosphoribosyl)-imidazole-4-carboxamide. Phosphoribosyl-AMP + H2O <=> 5-(5-Phospho-D-ribosylaminoformimino)-1-(5-phosphoribosyl)-imidazole-4-carboxamide (R04037, EC 3.5.4.19). Catalysed by phosphoribosyl-AMP cyclohydrolase / phosphoribosyl-ATP pyrophosphohydrolase: hisI.
Step 4: 5-(5-Phospho-D-ribosylaminoformimino)-1-(5-phosphoribosyl)-imidazole-4-carboxamide <=> N-(5'-Phospho-D-1'-ribulosylformimino)-5-amino-1-(5''-phospho-D-ribosyl)-4-imidazolecarboxamide (R04640, EC 5.3.1.16). Catalysed by phosphoribosylformimino-5-aminoimidazole carboxamide ribotide isomerase: hisA (MYO_129930).
Step 5: N-(5'-Phospho-D-1'-ribulosylformimino)-5-amino-1-(5''-phospho-D-ribosyl)-4-imidazolecarboxamide <=> D-erythro-1-(Imidazol-4-yl)glycerol 3-phosphate. N-(5'-Phospho-D-1'-ribulosylformimino)-5-amino-1-(5''-phospho-D-ribosyl)-4-imidazolecarboxamide + L-Glutamine <=> D-erythro-1-(Imidazol-4-yl)glycerol 3-phosphate + 1-(5'-Phosphoribosyl)-5-amino-4-imidazolecarboxamide + L-Glutamate (R04558, EC 4.3.2.10). Catalysed by imidazole glycerol-phosphate synthase subunit HisF: hisF (MYO_116320); imidazole glycerol-phosphate synthase subunit HisH: hisH (MYO_126210).
Step 6: D-erythro-1-(Imidazol-4-yl)glycerol 3-phosphate <=> 3-(Imidazol-4-yl)-2-oxopropyl phosphate. D-erythro-1-(Imidazol-4-yl)glycerol 3-phosphate <=> 3-(Imidazol-4-yl)-2-oxopropyl phosphate + H2O (R03457, EC 4.2.1.19). Catalysed by imidazoleglycerol-phosphate dehydratase: hisB (MYO_126340).
Step 7: 3-(Imidazol-4-yl)-2-oxopropyl phosphate <=> L-Histidinol phosphate. L-Histidinol phosphate + 2-Oxoglutarate <=> 3-(Imidazol-4-yl)-2-oxopropyl phosphate + L-Glutamate (R03243, EC 2.6.1.9). Catalysed by histidinol-phosphate aminotransferase: hisC (MYO_112970).
Step 8: L-Histidinol phosphate <=> L-Histidinol. Reaction R03013. No gene is listed for this step.
Step 9: L-Histidinol <=> L-Histidinal. L-Histidinol + NAD+ <=> L-Histidinal + NADH + H+ (R03012, EC 1.1.1.23). Catalysed by histidinol dehydrogenase: hisD (MYO_13910), hisD (MYO_15100).
Step 10: L-Histidinal <=> L-Histidine. L-Histidinal + H2O + NAD+ <=> L-Histidine + NADH + H+ (R01163, EC 1.1.1.23). Catalysed by histidinol dehydrogenase: hisD.

## Cobalamin biosynthesis, cobyrinate a,c-diamide => cobalamin (module M00122, partly present)
Step 1: Cob(II)yrinate a,c diamide <=> Adenosyl cobyrinate a,c diamide. 2 ATP + 2 Cob(II)yrinate a,c diamide + [Reduced NADPH---hemoprotein reductase] <=> 2 Triphosphate + 2 Adenosyl cobyrinate a,c diamide + [Oxidized NADPH---hemoprotein reductase] (R12184, EC 2.5.1.17). Catalysed by cob(I)alamin adenosyltransferase: cobA (MYO_113720).
Step 2: Adenosyl cobyrinate a,c diamide <=> Adenosyl cobyrinate hexaamide. Adenosyl cobyrinate a,c diamide + 4 L-Glutamine + 4 ATP + 4 H2O <=> Adenosyl cobyrinate hexaamide + 4 L-Glutamate + 4 Orthophosphate + 4 ADP (R05225, EC 6.3.5.10). Catalysed by adenosylcobyric acid synthase: cbiP (MYO_126800).
Step 3: Adenosyl cobyrinate hexaamide <=> Adenosyl cobinamide. ATP + Adenosyl cobyrinate hexaamide + (R)-1-Aminopropan-2-ol <=> ADP + Orthophosphate + Adenosyl cobinamide (R07302, EC 6.3.1.10). Catalysed by adenosylcobinamide-phosphate synthase: cbiB (MYO_120230).
Step 4: Adenosyl cobinamide <=> Adenosyl cobinamide phosphate. Adenosyl cobinamide + ATP <=> Adenosyl cobinamide phosphate + ADP (R05221, EC 2.7.1.156). Catalysed by adenosylcobinamide kinase / adenosylcobinamide-phosphate guanylyltransferase: cobU (MYO_122740). Alternatively: Adenosyl cobinamide + GTP <=> Adenosyl cobinamide phosphate + GDP (R06558, EC 2.7.1.156). Catalysed by adenosylcobinamide kinase / adenosylcobinamide-phosphate guanylyltransferase: cobU.
Alternative to steps 3-4: Adenosyl cobyrinate hexaamide <=> Adenosyl cobinamide phosphate. Adenosyl cobyrinate hexaamide + D-1-Aminopropan-2-ol O-phosphate + ATP <=> Adenosyl cobinamide phosphate + ADP + Orthophosphate (R06529, EC 6.3.1.10). Catalysed by adenosylcobinamide-phosphate synthase: cbiB.
Step 5: Adenosyl cobinamide phosphate <=> Adenosine-GDP-cobinamide. Adenosyl cobinamide phosphate + GTP <=> Adenosine-GDP-cobinamide + Diphosphate (R05222, EC 2.7.7.62). Catalysed by adenosylcobinamide kinase / adenosylcobinamide-phosphate guanylyltransferase: cobU.
Step 6: New starting compound: Dimethylbenzimidazole <=> N1-(5-Phospho-alpha-D-ribosyl)-5,6-dimethylbenzimidazole. Reaction R04148. No gene is listed for this step.
Step 7: N1-(5-Phospho-alpha-D-ribosyl)-5,6-dimethylbenzimidazole <=> alpha-Ribazole. N1-(5-Phospho-alpha-D-ribosyl)-5,6-dimethylbenzimidazole + H2O <=> alpha-Ribazole + Orthophosphate (R04594, EC 3.1.3.73). Catalysed by alpha-ribazole phosphatase: MYO_19270.
Step 8: Adenosine-GDP-cobinamide + alpha-Ribazole <=> Cobamide coenzyme. Cobamide coenzyme + GMP <=> Adenosine-GDP-cobinamide + alpha-Ribazole (R05223, EC 2.7.8.26). Catalysed by adenosylcobinamide-GDP ribazoletransferase: MYO_124170.

## Phylloquinone biosynthesis, chorismate (+ phytyl-PP) => phylloquinol (module M00932, partly present)
Step 1: Chorismate <=> Isochorismate (R01717, EC 5.4.4.2). Catalysed by menaquinone-specific isochorismate synthase: entC (MYO_115680).
Step 2: Isochorismate <=> 2-Succinyl-5-enolpyruvyl-6-hydroxy-3-cyclohexene-1-carboxylate. Isochorismate + 2-Oxoglutarate <=> 2-Succinyl-5-enolpyruvyl-6-hydroxy-3-cyclohexene-1-carboxylate + CO2 (R08165, EC 2.2.1.9). Catalysed by 2-succinyl-5-enolpyruvyl-6-hydroxy-3-cyclohexene-1-carboxylate synthase: menD (MYO_124280).
Step 3: 2-Succinyl-5-enolpyruvyl-6-hydroxy-3-cyclohexene-1-carboxylate <=> (1R,6R)-6-Hydroxy-2-succinylcyclohexa-2,4-diene-1-carboxylate. Reaction R08166. No gene is listed for this step.
Step 4: (1R,6R)-6-Hydroxy-2-succinylcyclohexa-2,4-diene-1-carboxylate <=> 2-Succinylbenzoate. 2-Succinylbenzoate + H2O <=> (1R,6R)-6-Hydroxy-2-succinylcyclohexa-2,4-diene-1-carboxylate (R04031, EC 4.2.1.113). Catalysed by o-succinylbenzoate synthase: MYO_123090.
Step 5: 2-Succinylbenzoate <=> 2-Succinylbenzoyl-CoA. ATP + 2-Succinylbenzoate + CoA <=> AMP + Diphosphate + 2-Succinylbenzoyl-CoA (R04030, EC 6.2.1.26). Catalysed by o-succinylbenzoate---CoA ligase: menE (MYO_123830).
Step 6: 2-Succinylbenzoyl-CoA <=> 1,4-Dihydroxy-2-naphthoyl-CoA. 2-Succinylbenzoyl-CoA <=> 1,4-Dihydroxy-2-naphthoyl-CoA + H2O (R07263, EC 4.1.3.36). Catalysed by naphthoate synthase: menB (MYO_19680).
Step 7: 1,4-Dihydroxy-2-naphthoyl-CoA <=> 1,4-Dihydroxy-2-naphthoate. 1,4-Dihydroxy-2-naphthoyl-CoA + H2O <=> 1,4-Dihydroxy-2-naphthoate + CoA (R07262, EC 3.1.2.28). Catalysed by 1,4-dihydroxy-2-naphthoyl-CoA hydrolase: MYO_124900.
Step 8: 1,4-Dihydroxy-2-naphthoate <=> 2-Carboxy-1,4-naphthoquinone. Reaction R12254. No gene is listed for this step.
Step 9: 2-Carboxy-1,4-naphthoquinone + Phytyl diphosphate <=> 2-Phytyl-1,4-naphthoquinone. Phytyl diphosphate + 2-Carboxy-1,4-naphthoquinone <=> 2-Phytyl-1,4-naphthoquinone + Diphosphate + CO2 (R12255, EC 2.5.1.130). Catalysed by 2-carboxy-1,4-naphthoquinone phytyltransferase: menA (MYO_114670).
Step 10: 2-Phytyl-1,4-naphthoquinone <=> Demethylphylloquinol. 2-Phytyl-1,4-naphthoquinone + NADPH + H+ <=> Demethylphylloquinol + NADP+ (R11061, EC 1.6.5.12). Catalysed by demethylphylloquinone reductase: ndh (MYO_112180).
Step 11: Demethylphylloquinol <=> Phylloquinol. Demethylphylloquinol + S-Adenosyl-L-methionine <=> Phylloquinol + S-Adenosyl-L-homocysteine (R04994, EC 2.1.1.329). Catalysed by demethylphylloquinol methyltransferase: gerCb (MYO_12590).

## Cobalamin biosynthesis, aerobic, uroporphyrinogen III => precorrin 2 => cobyrinate a,c-diamide (module M00925, partly present)
Step 1: Uroporphyrinogen III <=> Precorrin 2. Reaction R03194 (cysG, hemD), as in step 1 of module M00924.
Step 2: Precorrin 2 <=> Precorrin 3A. S-Adenosyl-L-methionine + Precorrin 2 <=> S-Adenosyl-L-homocysteine + Precorrin 3A + H+ (R03948, EC 2.1.1.130). Catalysed by precorrin-2/cobalt-factor-2 C20-methyltransferase: cbiL.
Step 3: Precorrin 3A <=> Precorrin 3B. Reaction R05217. No gene is listed for this step.
Step 4: Precorrin 3B <=> Precorrin 4. S-Adenosyl-L-methionine + Precorrin 3B <=> S-Adenosyl-L-homocysteine + Precorrin 4 (R05180, EC 2.1.1.131). Catalysed by cobalt-precorrin 5A hydrolase / cobalt-factor III methyltransferase / precorrin-3B C17-methyltransferase: cbiH.
Step 5: Precorrin 4 <=> Precorrin 5. S-Adenosyl-L-methionine + Precorrin 4 <=> S-Adenosyl-L-homocysteine + Precorrin 5 (R05181, EC 2.1.1.133). Catalysed by precorrin-4/cobalt-precorrin-4 C11-methyltransferase: cbiF.
Step 6: Precorrin 5 <=> Precorrin 6X. Reaction R05219. No gene is listed for this step.
Step 7: Precorrin 6X <=> Precorrin 6Y. Precorrin 6Y + NADP+ <=> Precorrin 6X + NADPH + H+ (R05150, EC 1.3.1.54). Catalysed by precorrin-6A/cobalt-precorrin-6A reductase: MYO_11410.
Step 8: Precorrin 6Y <=> Precorrin 8X. 2 S-Adenosyl-L-methionine + Precorrin 6Y <=> 2 S-Adenosyl-L-homocysteine + Precorrin 8X + CO2 (R05149, EC 2.1.1.132). Catalysed by precorrin-6B C5,15-methyltransferase / cobalt-precorrin-6B C5,C15-methyltransferase: cbiE.
Step 9: Precorrin 8X <=> Hydrogenobyrinate (R05177, EC 5.4.99.61). Catalysed by precorrin-8X/cobalt-precorrin-8 methylmutase: MYO_116800, cbiC, merR.
Step 10: Hydrogenobyrinate <=> Hydrogenobyrinate a,c diamide. Hydrogenobyrinate + 2 L-Glutamine + 2 ATP + 2 H2O <=> Hydrogenobyrinate a,c diamide + 2 Orthophosphate + 2 L-Glutamate + 2 ADP (R05224, EC 6.3.5.9). Catalysed by cobyrinic acid a,c-diamide synthase: cbiA.
Step 11: Hydrogenobyrinate a,c diamide <=> Cob(II)yrinate a,c diamide. Hydrogenobyrinate a,c diamide + Cobalt ion + ATP + H2O <=> Cob(II)yrinate a,c diamide + Orthophosphate + ADP + H+ (R05227, EC 6.6.1.2). Catalysed by cobaltochelatase CobN: cobN (MYO_18240).

## Riboflavin biosynthesis, plants and bacteria, GTP => riboflavin/FMN/FAD (module M00125, partly present)
Step 1: GTP <=> 2,5-Diamino-6-(5-phospho-D-ribosylamino)pyrimidin-4(3H)-one. GTP + 4 H2O <=> Formate + 2,5-Diamino-6-(5-phospho-D-ribosylamino)pyrimidin-4(3H)-one + 2 Orthophosphate (R00425, EC 3.5.4.25). Catalysed by 3,4-dihydroxy 2-butanone 4-phosphate synthase / GTP cyclohydrolase II: ribA (MYO_116300).
Step 2: 2,5-Diamino-6-(5-phospho-D-ribosylamino)pyrimidin-4(3H)-one <=> 5-Amino-6-(5'-phosphoribosylamino)uracil. 2,5-Diamino-6-(5-phospho-D-ribosylamino)pyrimidin-4(3H)-one + H2O <=> 5-Amino-6-(5'-phosphoribosylamino)uracil + Ammonia (R03459, EC 3.5.4.26). Catalysed by diaminohydroxyphosphoribosylaminopyrimidine deaminase / 5-amino-6-(5-phosphoribosylamino)uracil reductase: ribG (MYO_123560).
Step 3: 5-Amino-6-(5'-phosphoribosylamino)uracil <=> 5-Amino-6-(5'-phospho-D-ribitylamino)uracil. 5-Amino-6-(5'-phospho-D-ribitylamino)uracil + NADP+ <=> 5-Amino-6-(5'-phosphoribosylamino)uracil + NADPH + H+ (R03458, EC 1.1.1.193). Catalysed by diaminohydroxyphosphoribosylaminopyrimidine deaminase / 5-amino-6-(5-phosphoribosylamino)uracil reductase: ribG.
Step 4: 5-Amino-6-(5'-phospho-D-ribitylamino)uracil <=> 5-Amino-6-(1-D-ribitylamino)uracil. Reaction R07280. No gene is listed for this step.
Step 5: New starting compound: D-Ribulose 5-phosphate <=> L-3,4-Dihydroxybutan-2-one 4-phosphate. D-Ribulose 5-phosphate <=> L-3,4-Dihydroxybutan-2-one 4-phosphate + Formate (R07281, EC 4.1.99.12). Catalysed by 3,4-dihydroxy 2-butanone 4-phosphate synthase / GTP cyclohydrolase II: ribA.
Step 6: 5-Amino-6-(1-D-ribitylamino)uracil + L-3,4-Dihydroxybutan-2-one 4-phosphate <=> 6,7-Dimethyl-8-(D-ribityl)lumazine. 5-Amino-6-(1-D-ribitylamino)uracil + L-3,4-Dihydroxybutan-2-one 4-phosphate <=> 6,7-Dimethyl-8-(D-ribityl)lumazine + 2 H2O + Orthophosphate (R04457, EC 2.5.1.78). Catalysed by 6,7-dimethyl-8-ribityllumazine synthase: ribH (MYO_110010).
Step 7: 6,7-Dimethyl-8-(D-ribityl)lumazine <=> Riboflavin. 2 6,7-Dimethyl-8-(D-ribityl)lumazine <=> Riboflavin + 5-Amino-6-(1-D-ribitylamino)uracil (R00066, EC 2.5.1.9). Catalysed by riboflavin synthase: ribC (MYO_120840).
Step 8: Riboflavin <=> FMN. ATP + Riboflavin <=> ADP + FMN (R00549, EC 2.7.1.26). Catalysed by riboflavin kinase / FMN adenylyltransferase: MYO_111300.
Step 9: FMN <=> FAD. ATP + FMN <=> Diphosphate + FAD (R00161, EC 2.7.7.2). Catalysed by riboflavin kinase / FMN adenylyltransferase: MYO_111300.

## Pimeloyl-ACP biosynthesis, BioC-BioH pathway, malonyl-ACP => pimeloyl-ACP (module M00572, partly present)
Step 1: Malonyl-[acyl-carrier protein] <=> Malonyl-[acp] methyl ester. Reaction R09543. No gene is listed for this step.
Step 2: Malonyl-[acp] methyl ester <=> 3-Ketoglutaryl-[acp] methyl ester. Malonyl-[acp] methyl ester + Malonyl-[acyl-carrier protein] <=> 3-Ketoglutaryl-[acp] methyl ester + CO2 + Acyl-carrier protein (R10115, EC 2.3.1.179). Catalysed by 3-oxoacyl-[acyl-carrier-protein] synthase II: fabF.
Step 3: 3-Ketoglutaryl-[acp] methyl ester <=> 3-Hydroxyglutaryl-[acp] methyl ester. 3-Ketoglutaryl-[acp] methyl ester + NADPH + H+ <=> 3-Hydroxyglutaryl-[acp] methyl ester + NADP+ (R10116, EC 1.1.1.100). Catalysed by 3-oxoacyl-[acyl-carrier protein] reductase: fabG, MYO_2800.
Step 4: 3-Hydroxyglutaryl-[acp] methyl ester <=> Enoylglutaryl-[acp] methyl ester. 3-Hydroxyglutaryl-[acp] methyl ester <=> Enoylglutaryl-[acp] methyl ester + H2O (R10117, EC 4.2.1.59). Catalysed by 3-hydroxyacyl-[acyl-carrier-protein] dehydratase: fabZ.
Step 5: Enoylglutaryl-[acp] methyl ester <=> Glutaryl-[acp] methyl ester. Enoylglutaryl-[acp] methyl ester + NADPH + H+ <=> Glutaryl-[acp] methyl ester + NADP+ (R10118, EC 1.3.1.10). Catalysed by enoyl-[acyl-carrier protein] reductase I: envM.
Step 6: Glutaryl-[acp] methyl ester <=> 3-Ketopimeloyl-[acp] methyl ester. Glutaryl-[acp] methyl ester + Malonyl-[acyl-carrier protein] <=> 3-Ketopimeloyl-[acp] methyl ester + CO2 + Acyl-carrier protein (R10119, EC 2.3.1.179). Catalysed by 3-oxoacyl-[acyl-carrier-protein] synthase II: fabF.
Step 7: 3-Ketopimeloyl-[acp] methyl ester <=> 3-Hydroxypimeloyl-[acp] methyl ester. 3-Ketopimeloyl-[acp] methyl ester + NADPH + H+ <=> 3-Hydroxypimeloyl-[acp] methyl ester + NADP+ (R10120, EC 1.1.1.100). Catalysed by 3-oxoacyl-[acyl-carrier protein] reductase: fabG, MYO_2800.
Step 8: 3-Hydroxypimeloyl-[acp] methyl ester <=> Enoylpimeloyl-[acp] methyl ester. 3-Hydroxypimeloyl-[acp] methyl ester <=> Enoylpimeloyl-[acp] methyl ester + H2O (R10121, EC 4.2.1.59). Catalysed by 3-hydroxyacyl-[acyl-carrier-protein] dehydratase: fabZ.
Step 9: Enoylpimeloyl-[acp] methyl ester <=> Pimeloyl-[acyl-carrier protein] methyl ester. Enoylpimeloyl-[acp] methyl ester + NADPH + H+ <=> Pimeloyl-[acyl-carrier protein] methyl ester + NADP+ (R10122, EC 1.3.1.10). Catalysed by enoyl-[acyl-carrier protein] reductase I: envM.
Step 10: Pimeloyl-[acyl-carrier protein] methyl ester <=> Pimeloyl-[acyl-carrier protein]. Reaction R09725. No gene is listed for this step.

## De novo pyrimidine biosynthesis, glutamine (+ PRPP) => UMP (module M00051, partly present)
Step 1: L-Glutamine <=> Carbamoyl phosphate. Reaction R00575 (carB, MYO_13380, carA), as in step 2 of module M00978.
Step 2: Carbamoyl phosphate <=> N-Carbamoyl-L-aspartate. Carbamoyl phosphate + L-Aspartate <=> Orthophosphate + N-Carbamoyl-L-aspartate (R01397, EC 2.1.3.2). Catalysed by aspartate carbamoyltransferase catalytic subunit: pyrB (MYO_116940).
Step 3: N-Carbamoyl-L-aspartate <=> (S)-Dihydroorotate. (S)-Dihydroorotate + H2O <=> N-Carbamoyl-L-aspartate (R01993, EC 3.5.2.3). Catalysed by dihydroorotase: pyrC (MYO_119870), pyrC (MYO_13790).
Step 4: (S)-Dihydroorotate <=> Orotate. (S)-Dihydroorotate + Fumarate <=> Orotate + Succinate (R01867, EC 1.3.98.1). Catalysed by dihydroorotate dehydrogenase (fumarate): MYO_128340. Alternatively: (S)-Dihydroorotate + Quinone <=> Orotate + Hydroquinone (R01868, EC 1.3.5.2). Catalysed by dihydroorotate dehydrogenase: pyrD (MYO_129510).
Step 5: Orotate + 5-Phospho-alpha-D-ribose 1-diphosphate <=> Orotidine 5'-phosphate. Orotidine 5'-phosphate + Diphosphate <=> Orotate + 5-Phospho-alpha-D-ribose 1-diphosphate (R01870, EC 2.4.2.10). Catalysed by orotate phosphoribosyltransferase: umpS (MYO_121340).
Step 6: Orotidine 5'-phosphate <=> UMP. Orotidine 5'-phosphate <=> UMP + CO2 (R00965, EC 4.1.1.23). Catalysed by orotidine-5'-phosphate decarboxylase: pyrF (MYO_112480).

## Shikimate pathway, phosphoenolpyruvate + erythrose-4P => chorismate (module M00022, partly present)
Step 1: Phosphoenolpyruvate + D-Erythrose 4-phosphate <=> 2-Dehydro-3-deoxy-D-arabino-heptonate 7-phosphate. Phosphoenolpyruvate + D-Erythrose 4-phosphate + H2O <=> 2-Dehydro-3-deoxy-D-arabino-heptonate 7-phosphate + Orthophosphate (R01826, EC 2.5.1.54). Catalysed by 3-deoxy-7-phosphoheptulonate synthase: ccmA (MYO_13070).
Step 2: 2-Dehydro-3-deoxy-D-arabino-heptonate 7-phosphate <=> 3-Dehydroquinate. 2-Dehydro-3-deoxy-D-arabino-heptonate 7-phosphate <=> 3-Dehydroquinate + Orthophosphate (R03083, EC 4.2.3.4). Catalysed by 3-dehydroquinate synthase: aroB (MYO_115060).
Step 3: 3-Dehydroquinate <=> 3-Dehydroshikimate. 3-Dehydroquinate <=> 3-Dehydroshikimate + H2O (R03084, EC 4.2.1.10). Catalysed by 3-dehydroquinate dehydratase II: aroQ (MYO_18290).
Step 4: 3-Dehydroshikimate <=> Shikimate. Reaction R02413. No gene is listed for this step.
Step 5: Shikimate <=> Shikimate 3-phosphate. ATP + Shikimate <=> ADP + Shikimate 3-phosphate (R02412, EC 2.7.1.71). Catalysed by shikimate kinase: aroK (MYO_12360).
Step 6: Shikimate 3-phosphate <=> 5-O-(1-Carboxyvinyl)-3-phosphoshikimate. Phosphoenolpyruvate + Shikimate 3-phosphate <=> Orthophosphate + 5-O-(1-Carboxyvinyl)-3-phosphoshikimate (R03460, EC 2.5.1.19). Catalysed by 3-phosphoshikimate 1-carboxyvinyltransferase: aroA (MYO_119230).
Step 7: 5-O-(1-Carboxyvinyl)-3-phosphoshikimate <=> Chorismate. 5-O-(1-Carboxyvinyl)-3-phosphoshikimate <=> Chorismate + Orthophosphate (R01714, EC 4.2.3.5). Catalysed by chorismate synthase: aroC (MYO_18460).

## Pyrimidine deoxyribonucleotide biosynthesis, UDP => dTTP (module M00938, partly present)
Step 1: UDP <=> dUDP. Reaction R02018 (nrdA, MYO_131820), as in step 7 of module M00053.
Step 2: dUDP <=> dUTP. Reaction R02331 (ndkR), as in step 8 of module M00053.
Step 3: dUTP <=> dUMP. Reaction R02100. No gene is listed for this step.
Step 4: dUMP <=> dTMP. 5,10-Methylenetetrahydrofolate + dUMP + NADPH + H+ <=> Tetrahydrofolate + dTMP + NADP+ (R06613, EC 2.1.1.148). Catalysed by thymidylate synthase (FAD): MYO_15040.
Step 5: dTMP <=> dTDP. ATP + dTMP <=> ADP + dTDP (R02094, EC 2.7.4.9). Catalysed by dTMP kinase: MYO_121550.
Step 6: dTDP <=> dTTP. ATP + dTDP <=> ADP + dTTP (R02093, EC 2.7.4.6). Catalysed by nucleoside-diphosphate kinase: ndkR.

## Methylcitrate cycle (module M00982, partly present)
Step 1: Oxaloacetate + Propanoyl-CoA <=> 2-Methylcitrate. 2-Methylcitrate + CoA <=> Propanoyl-CoA + Oxaloacetate + H2O (R00931, EC 2.3.3.5). Catalysed by 2-methylcitrate synthase: gltA.
Step 2: 2-Methylcitrate <=> 2-Methyl-trans-aconitate. Reaction R11263. No gene is listed for this step.
Step 3: 2-Methyl-trans-aconitate <=> (Z)-But-2-ene-1,2,3-tricarboxylate. Reaction R11264. No gene is listed for this step.
Step 4: (Z)-But-2-ene-1,2,3-tricarboxylate <=> (2S,3R)-3-Hydroxybutane-1,2,3-tricarboxylate. (2S,3R)-3-Hydroxybutane-1,2,3-tricarboxylate <=> (Z)-But-2-ene-1,2,3-tricarboxylate + H2O (R04425, EC 4.2.1.99). Catalysed by aconitate hydratase 2 / 2-methylisocitrate dehydratase: MYO_130190.
Step 5: (2S,3R)-3-Hydroxybutane-1,2,3-tricarboxylate <=> Succinate. Reaction R00409. No gene is listed for this step.
Step 6: Succinate <=> Fumarate. Reaction R02164 (frdA, sdhB, hdrB), as in step 8 of module M00009.
Step 7: Fumarate <=> (S)-Malate. Reaction R01082 (fumC), as in step 9 of module M00009.
Step 8: (S)-Malate <=> Oxaloacetate. Reaction R00342 (citH), as in step 2 of module M00168.

## Pantothenate biosynthesis, valine/L-aspartate => pantothenate (module M00119, partly present)
Step 1: L-Valine <=> 3-Methyl-2-oxobutanoic acid. Reaction R01214 (ilvE), as in step 5 of module M00019.
Step 2: 3-Methyl-2-oxobutanoic acid <=> 2-Dehydropantoate. 5,10-Methylenetetrahydrofolate + 3-Methyl-2-oxobutanoic acid + H2O <=> Tetrahydrofolate + 2-Dehydropantoate (R01226, EC 2.1.2.11). Catalysed by 3-methyl-2-oxobutanoate hydroxymethyltransferase: panB (MYO_128760).
Step 3: 2-Dehydropantoate <=> (R)-Pantoate. Reaction R02472. No gene is listed for this step.
Step 4: New starting compound: L-Aspartate <=> beta-Alanine. L-Aspartate <=> beta-Alanine + CO2 (R00489, EC 4.1.1.11, 4.1.1.15). Catalysed by aspartate 1-decarboxylase: panD (MYO_125310); glutamate decarboxylase: gad (MYO_14940).
Step 5: (R)-Pantoate + beta-Alanine <=> Pantothenate. ATP + (R)-Pantoate + beta-Alanine <=> AMP + Diphosphate + Pantothenate (R02473, EC 6.3.2.1). Catalysed by pantoate ligase / CMP/dCMP kinase: panC_kcy (MYO_116050).
